D-Glutamine and D-glutamate metabolism in Pseudomonas aeruginosa
Subsystem of Pseudomonas_aeruginosa_W16407_SEED_model (liaochen1988/Source_code_for_Pseudomonas_Metabolomics_Paper), a genome-scale metabolic model of Pseudomonas aeruginosa. It holds 4 reactions and 4 genes.
The model file names no subsystems; reactions are grouped by the subsystem or pathway that their identifiers have in BiGG, VMH, KEGG or MetaCyc, so a group may be only a fragment of its pathway.

1. glutamate racemase (rxn00193_c0), EC 5.1.1.3
   L-Glutamate <-> D-Glutamate  (cytosol_0)
   Genes: fig|287.6633.peg.5458 or fig|287.6633.peg.6128

2. D glutamate hydro lyase cyclizing 5 oxo D proline forming (rxn01157_c0), EC 4.2.1.48
   D-Glutamate <-> H2O + 5-Oxo-D-proline  (cytosol_0)
   Genes: fig|287.6633.peg.1686 or fig|287.6633.peg.2023

3. UDP-N-acetylmuramoyl-L-alanine:D-glutamate ligase(ADP-forming) (rxn02008_c0), EC 6.3.2.9
   D-Glutamate + ATP + UDP-N-acetylmuramoyl-L-alanine -> H+ + UDP-N-acetylmuramoyl-L-alanyl-D-glutamate + ADP + Phosphate  (cytosol_0)
   Genes: unknown gene

4. UDP-N-acetylmuramate:L-alanine ligase (ADP-forming) (rxn02286_c0), EC 6.3.2.8
   L-Alanine + ATP + UDP-MurNAc -> Phosphate + ADP + UDP-N-acetylmuramoyl-L-alanine + H+  (cytosol_0)
   Genes: unknown gene